Pathway: Butanoate metabolism - Burkholderia thailandensis 2003015869
KEGG pathway btha00650
Organism: Burkholderia thailandensis 2003015869 (Prokaryotes > Bacteria > Betaproteobacteria > Burkholderia)
Projected from a reference pathway through KEGG orthologs, so not all of it need apply to this organism.
Class: Metabolism > Carbohydrate metabolism

Ketone body biosynthesis, acetyl-CoA => acetoacetate/3-hydroxybutyrate/acetone (module M00088, partly present)
(1) Acetyl-CoA <=> Acetoacetyl-CoA. 2 Acetyl-CoA <=> CoA + Acetoacetyl-CoA (R00238, EC 2.3.1.9). Catalysed by acetyl-CoA C-acetyltransferase: DR62_1250, DR62_1538, DR62_2975, DR62_2980.
(2) Acetoacetyl-CoA + Acetyl-CoA => (S)-3-Hydroxy-3-methylglutaryl-CoA. Reaction R01978. No gene is listed for this step.
(3) (S)-3-Hydroxy-3-methylglutaryl-CoA => Acetoacetate + Acetyl-CoA. (S)-3-Hydroxy-3-methylglutaryl-CoA <=> Acetyl-CoA + Acetoacetate (R01360, EC 4.1.3.4). Catalysed by hydroxymethylglutaryl-CoA lyase: DR62_1507.
(4) Acetoacetate <=> (R)-3-Hydroxybutanoate. (R)-3-Hydroxybutanoate + NAD+ <=> Acetoacetate + NADH + H+ (R01361, EC 1.1.1.30). Catalysed by 3-hydroxybutyrate dehydrogenase: DR62_4552, DR62_4905.
(5) From the product of step 3: Acetoacetate => Acetone. Acetoacetate <=> Acetone + CO2 (R01366, EC 4.1.1.4). Catalysed by acetoacetate decarboxylase: DR62_4906.

GABA (gamma-Aminobutyrate) shunt (module M00027, partly present)
(1) L-Glutamate => 4-Aminobutanoate. Reaction R00261. No gene is listed for this step.
(2) 4-Aminobutanoate <=> Succinate semialdehyde. 4-Aminobutanoate + 2-Oxoglutarate <=> Succinate semialdehyde + L-Glutamate (R01648, EC 2.6.1.19). Catalysed by 4-aminobutyrate aminotransferase: DR62_4637.
(3) Succinate semialdehyde => Succinate. Succinate semialdehyde + NAD+ + H2O <=> Succinate + NADH + H+ (R00713, EC 1.2.1.16). Catalysed by succinate-semialdehyde dehydrogenase / glutarate-semialdehyde dehydrogenase: gabD (DR62_4638). Alternatively: Succinate semialdehyde + NADP+ + H2O <=> Succinate + NADPH + H+ (R00714, EC 1.2.1.16, 1.2.1.79). Catalysed by succinate-semialdehyde dehydrogenase / glutarate-semialdehyde dehydrogenase: gabD.

Further reactions
* Acetoacetate <=> Acetoacetyl-CoA. Succinyl-CoA + Acetoacetate <=> Succinate + Acetoacetyl-CoA (R00410, EC 2.8.3.5). Catalysed by 3-oxoacid CoA-transferase subunit A: DR62_2636; 3-oxoacid CoA-transferase subunit B: DR62_2637.
* Propan-2-ol <=> Acetone. Propan-2-ol + NAD+ <=> Acetone + NADH + H+ (R10703, EC 1.1.1.-). Catalysed by alcohol dehydrogenase: DR62_4013.
* Succinate <=> Fumarate. Quinone + Succinate <=> Hydroquinone + Fumarate (R02164, EC 1.3.5.1). Catalysed by succinate dehydrogenase flavoprotein subunit: DR62_5618; succinate dehydrogenase iron-sulfur subunit: sdhB (DR62_5277), sdhB (DR62_5619); succinate dehydrogenase cytochrome b subunit: DR62_5616; succinate dehydrogenase membrane anchor subunit: DR62_5617.
* (R)-Malate <=> Pyruvate. (R)-Malate + NAD+ <=> Pyruvate + CO2 + NADH + H+ (R00215, EC 1.1.1.83). Catalysed by tartrate dehydrogenase/decarboxylase / D-malate dehydrogenase: DR62_4899.
* Pyruvate => (S)-2-Acetolactate. (S)-2-Acetolactate + CO2 <=> 2 Pyruvate (R00226, EC 2.2.1.6). Catalysed by acetolactate synthase I/II/III large subunit: DR62_1121, DR62_2298, DR62_3502, DR62_4445, DR62_5406; acetolactate synthase I/III small subunit: DR62_2299.
* Butanal => Butanoyl-CoA. Butanal + CoA + NAD+ <=> Butanoyl-CoA + NADH + H+ (R01172, EC 1.2.1.10). Catalysed by acetaldehyde dehydrogenase: DR62_5489.
* Crotonoyl-CoA => Butanoyl-CoA. Butanoyl-CoA + NAD+ <=> Crotonoyl-CoA + NADH + H+ (R01171, EC 1.3.1.44). Catalysed by enoyl-[acyl-carrier protein] reductase / trans-2-enoyl-CoA reductase (NAD+): DR62_2572.
* Crotonoyl-CoA <=> (S)-3-Hydroxybutanoyl-CoA. (S)-3-Hydroxybutanoyl-CoA <=> Crotonoyl-CoA + H2O (R03026, EC 4.2.1.17). Catalysed by enoyl-CoA hydratase: DR62_767; 3-hydroxyacyl-CoA dehydrogenase / enoyl-CoA hydratase / 3-hydroxybutyryl-CoA epimerase: DR62_1251.
* (S)-3-Hydroxybutanoyl-CoA <=> Acetoacetyl-CoA. (S)-3-Hydroxybutanoyl-CoA + NAD+ <=> Acetoacetyl-CoA + NADH + H+ (R01975, EC 1.1.1.35). Catalysed by 3-hydroxyacyl-CoA dehydrogenase / enoyl-CoA hydratase / 3-hydroxybutyryl-CoA epimerase: DR62_1251; 3-hydroxyacyl-CoA dehydrogenase: DR62_1586, DR62_1765, DR62_3091.
* (S)-3-Hydroxybutanoyl-CoA <=> Acetoacetyl-CoA. (S)-3-Hydroxybutanoyl-CoA + NADP+ <=> Acetoacetyl-CoA + NADPH + H+ (R01976, EC 1.1.1.157). Catalysed by 3-hydroxybutyryl-CoA dehydrogenase: DR62_5255.
* (S)-3-Hydroxybutanoyl-CoA <=> (R)-3-Hydroxybutanoyl-CoA (R03276, EC 5.1.2.3). Catalysed by 3-hydroxyacyl-CoA dehydrogenase / enoyl-CoA hydratase / 3-hydroxybutyryl-CoA epimerase: DR62_1251.
* (R)-3-Hydroxybutanoyl-CoA <=> Acetoacetyl-CoA. (R)-3-Hydroxybutanoyl-CoA + NADP+ <=> Acetoacetyl-CoA + NADPH + H+ (R01977, EC 1.1.1.36). Catalysed by acetoacetyl-CoA reductase: DR62_2979, DR62_5372.
* (R)-3-Hydroxybutanoyl-CoA <=> Poly-beta-hydroxybutyrate. n (R)-3-Hydroxybutanoyl-CoA <=> Poly-beta-hydroxybutyrate + n CoA (R04254, EC 2.3.1.304). Catalysed by poly[(R)-3-hydroxyalkanoate] polymerase subunit PhaC: DR62_2981, DR62_5331.
* Poly-beta-hydroxybutyrate <=> (R)-3-((R)-3-Hydroxybutanoyloxy)butanoate. Poly-beta-hydroxybutyrate + H2O <=> Poly[(R)-3-hydroxybutanoate]x + (R)-3-((R)-3-Hydroxybutanoyloxy)butanoate (R05118, EC 3.1.1.75). Catalysed by poly(3-hydroxybutyrate) depolymerase: DR62_2196, DR62_2522.
* (R)-3-((R)-3-Hydroxybutanoyloxy)butanoate <=> (R)-3-Hydroxybutanoate. (R)-3-((R)-3-Hydroxybutanoyloxy)butanoate + H2O <=> 2 (R)-3-Hydroxybutanoate (R00048, EC 3.1.1.22). Catalysed by hydroxybutyrate-dimer hydrolase: DR62_441.
* 4-Hydroxybutanoic acid <=> Succinate semialdehyde. 4-Hydroxybutanoic acid + NAD+ <=> Succinate semialdehyde + NADH + H+ (R01644, EC 1.1.1.61). Catalysed by 4-hydroxybutyrate dehydrogenase: DR62_2589.
* Succinyl-CoA <=> Succinate. Succinyl-CoA + Acetate <=> Acetyl-CoA + Succinate (R10343, EC 2.8.3.18). Catalysed by succinyl-CoA:acetate CoA-transferase: DR62_4359.
